# Base excision repair - Bdellovibrio sp. KM01
KEGG pathway bdk03410
Organism: Bdellovibrio sp. KM01 (Prokaryotes > Bacteria > Bdellovibrionota > Bdellovibrio)
Projected from a reference pathway through KEGG orthologs, so not all of it need apply to this organism.
Class: Genetic Information Processing > Replication and repair

## Genes
nth (HW988_02690): endonuclease III [K10773; EC 3.2.2.-, 4.2.99.18]
ung (HW988_17155): uracil-DNA glycosylase [K03648; EC 3.2.2.27]
HW988_16905: A/G-specific adenine glycosylase [K03575; EC 3.2.2.31]
HW988_18525: DNA-3-methyladenine glycosylase [K03652; EC 3.2.2.21]
mutM (HW988_10930): bifunctional DNA-formamidopyrimidine glycosylase/DNA-(apurinic or apyrimidinic site) lyase [K10563; EC 3.2.2.23, 4.2.99.18]
HW988_04900: DNA-3-methyladenine glycosylase 2 family protein [K13529; EC 3.2.2.21]
HW988_06195: DNA-3-methyladenine glycosylase I [K01246; EC 3.2.2.20]
xth (HW988_17230): exodeoxyribonuclease III [K01142; EC 3.1.11.2]
xth (HW988_17755): exodeoxyribonuclease III [K01142; EC 3.1.11.2]
polA (HW988_15305): DNA polymerase I [K02335; EC 2.7.7.7]
recJ (HW988_08275): single-stranded-DNA-specific exonuclease RecJ [K07462; EC 3.1.-.-]
ligA (HW988_00255): NAD-dependent DNA ligase LigA [K01972; EC 6.5.1.2]
